# Metabolic pathways - Sulfurospirillum barnesii (part 3 of 6)
KEGG pathway sba01100
Organism: Sulfurospirillum barnesii (Prokaryotes > Bacteria > Campylobacterota > Sulfurospirillum)
Derived from the reference map by orthology, which does not show that the pathway is active here.

Citrate cycle (TCA cycle, Krebs cycle) (module M00009, partly present)
(4) 2-Oxoglutarate + Enzyme N6-(lipoyl)lysine => [Dihydrolipoyllysine-residue succinyltransferase] S-succinyldihydrolipoyllysine. Reaction R00621 then R03316 or R01700. No gene is listed for this step.
(5) [Dihydrolipoyllysine-residue succinyltransferase] S-succinyldihydrolipoyllysine => Succinyl-CoA + Enzyme N6-(dihydrolipoyl)lysine. Reaction R02570. No gene is listed for this step.
(6) Enzyme N6-(dihydrolipoyl)lysine <=> Enzyme N6-(lipoyl)lysine. Reaction R07618. No gene is listed for this step.
Alternative to steps 4-5: 2-Oxoglutarate <=> Succinyl-CoA. 2 Reduced ferredoxin + Succinyl-CoA + CO2 + 2 H+ <=> 2 Oxidized ferredoxin + 2-Oxoglutarate + CoA (R01197, EC 1.2.7.11, 1.2.7.3). Catalysed by 2-oxoglutarate/2-oxoacid ferredoxin oxidoreductase subunit alpha: Sulba_1169; 2-oxoglutarate/2-oxoacid ferredoxin oxidoreductase subunit beta: Sulba_1170; 2-oxoglutarate ferredoxin oxidoreductase subunit delta: Sulba_1168; 2-oxoglutarate ferredoxin oxidoreductase subunit gamma: Sulba_1171.
(7) Succinyl-CoA <=> Succinate. ATP + Succinate + CoA <=> ADP + Orthophosphate + Succinyl-CoA (R00405, EC 6.2.1.5). Catalysed by succinyl-CoA synthetase alpha subunit: Sulba_1166; succinyl-CoA synthetase beta subunit: Sulba_1165.
(8) Succinate <=> Fumarate. Quinone + Succinate <=> Hydroquinone + Fumarate (R02164, EC 1.3.5.1). Catalysed by succinate dehydrogenase flavoprotein subunit: Sulba_0440; succinate dehydrogenase iron-sulfur subunit: Sulba_0738; succinate dehydrogenase cytochrome b subunit: Sulba_0739, Sulba_1079; succinate dehydrogenase iron-sulfur subunit: Sulba_0441; succinate dehydrogenase subunit C: Sulba_0439.
(9) Fumarate <=> (S)-Malate. (S)-Malate <=> Fumarate + H2O (R01082, EC 4.2.1.2). Catalysed by fumarate hydratase subunit alpha: Sulba_1331; fumarate hydratase subunit beta: Sulba_1330; fumarate hydratase, class II: Sulba_1174.
(10) (S)-Malate <=> Oxaloacetate. (S)-Malate + NAD+ <=> Oxaloacetate + NADH + H+ (R00342, EC 1.1.1.37). Catalysed by malate dehydrogenase: Sulba_1164. Alternatively: (S)-Malate + Quinone <=> Oxaloacetate + Hydroquinone (R00361, EC 1.1.5.4). Catalysed by malate dehydrogenase (quinone): Sulba_0552.

Reductive citrate cycle (Arnon-Buchanan cycle) (module M00173, partly present)
(1) Acetyl-CoA <=> Pyruvate. 2 Reduced ferredoxin + Acetyl-CoA + CO2 + 2 H+ <=> 2 Oxidized ferredoxin + Pyruvate + CoA (R01196, EC 1.2.7.1, 1.2.7.11). Catalysed by 2-oxoglutarate/2-oxoacid ferredoxin oxidoreductase subunit alpha: Sulba_1169; 2-oxoglutarate/2-oxoacid ferredoxin oxidoreductase subunit beta: Sulba_1170; pyruvate-ferredoxin/flavodoxin oxidoreductase: Sulba_2012. Alternatively: Pyruvate + CoA + Oxidized flavodoxin <=> Acetyl-CoA + CO2 + Reduced flavodoxin (R10866, EC 1.2.8.1). Catalysed by pyruvate-ferredoxin/flavodoxin oxidoreductase: Sulba_2012.
(2) Pyruvate <=> Phosphoenolpyruvate. ATP + Pyruvate + H2O <=> AMP + Phosphoenolpyruvate + Orthophosphate (R00199, EC 2.7.9.2). Catalysed by pyruvate, water dikinase: Sulba_1271.
(3) Phosphoenolpyruvate <=> Oxaloacetate. Reaction R00345. No gene is listed for this step.
Alternative to steps 2-3: Pyruvate <=> Oxaloacetate. ATP + Pyruvate + HCO3- <=> ADP + Orthophosphate + Oxaloacetate (R00344, EC 6.4.1.1). Catalysed by pyruvate carboxylase subunit B: Sulba_0659.
(4) Oxaloacetate <=> (S)-Malate. Reaction R00342 (Sulba_1164), as in step 10 of module M00009.
(5) (S)-Malate <=> Fumarate. Reaction R01082 (Sulba_1331, Sulba_1330, Sulba_1174), as in step 9 of module M00009.
(6) Fumarate <=> Succinate. Reaction R02164 (Sulba_0440, Sulba_0738, Sulba_0739, Sulba_1079, Sulba_0441, Sulba_0439), as in step 8 of module M00009.
(7) Succinate <=> Succinyl-CoA. Reaction R00405 (Sulba_1166, Sulba_1165), as in step 7 of module M00009.
(8) Succinyl-CoA <=> 2-Oxoglutarate. Reaction R01197 (Sulba_1169, Sulba_1170, Sulba_1168, Sulba_1171), as in the alternative to steps 4-5 of module M00009.
(9) 2-Oxoglutarate <=> Isocitrate. Reaction R00267 (Sulba_1163), as in step 3 of module M00010.
(10) Isocitrate <=> cis-Aconitate. Reaction R01900 (Sulba_1269), as in step 2 of module M00010.
(11) cis-Aconitate <=> Citrate. Reaction R01325 (Sulba_1269), as in step 2 of module M00010.
(12) Citrate <=> (3S)-Citryl-CoA. Reaction R01322. No gene is listed for this step.
(13) (3S)-Citryl-CoA <=> Oxaloacetate + Acetyl-CoA. Reaction R00354. No gene is listed for this step.

Cobalamin biosynthesis, anaerobic, uroporphyrinogen III => sirohydrochlorin => cobyrinate a,c-diamide (module M00924, partly present)
(1) Uroporphyrinogen III <=> Precorrin 2. Reaction R03194 (Sulba_2395), as in step 6 of module M00846.
(2) Precorrin 2 <=> Sirohydrochlorin. Reaction R03947 (Sulba_2395), as in step 7 of module M00846.
(3) Sirohydrochlorin <=> Cobalt-sirohydrochlorin. Sirohydrochlorin + Cobalt ion <=> Cobalt-sirohydrochlorin + 2 H+ (R05807, EC 4.99.1.3). Catalysed by sirohydrochlorin cobaltochelatase: Sulba_2122.
(4) Cobalt-sirohydrochlorin <=> Cobalt-factor III. Cobalt-sirohydrochlorin + S-Adenosyl-L-methionine <=> Cobalt-factor III + S-Adenosyl-L-homocysteine (R05808, EC 2.1.1.151). Catalysed by precorrin-2/cobalt-factor-2 C20-methyltransferase: Sulba_2123.
(5) Cobalt-factor III <=> Cobalt-precorrin 4. S-Adenosyl-L-methionine + Cobalt-factor III + Reduced acceptor <=> S-Adenosyl-L-homocysteine + Cobalt-precorrin 4 + Acceptor (R11580, EC 2.1.1.272). Catalysed by precorrin-3B C17-methyltransferase / cobalt-factor III methyltransferase: Sulba_2130.
(6) Cobalt-precorrin 4 <=> Cobalt-precorrin 5A. Cobalt-precorrin 4 + S-Adenosyl-L-methionine <=> Cobalt-precorrin 5A + S-Adenosyl-L-homocysteine (R05810, EC 2.1.1.271). Catalysed by precorrin-4/cobalt-precorrin-4 C11-methyltransferase: Sulba_2128.
(7) Cobalt-precorrin 5A <=> Cobalt-precorrin 5B. Cobalt-precorrin 5A + H2O <=> Cobalt-precorrin 5B + Acetaldehyde (R07772, EC 3.7.1.12). Catalysed by cobalt-precorrin 5A hydrolase: Sulba_2129.
(8) Cobalt-precorrin 5B <=> Cobalt-precorrin 6. Cobalt-precorrin 5B + S-Adenosyl-L-methionine <=> Cobalt-precorrin 6 + S-Adenosyl-L-homocysteine (R07773, EC 2.1.1.195). Catalysed by cobalt-precorrin-5B (C1)-methyltransferase: Sulba_2126.
(9) Cobalt-precorrin 6 <=> Cobalt-dihydro-precorrin 6. Reaction R05812. No gene is listed for this step.
(10) Cobalt-dihydro-precorrin 6 <=> Cobalt-precorrin 7. Cobalt-dihydro-precorrin 6 + S-Adenosyl-L-methionine <=> Cobalt-precorrin 7 + S-Adenosyl-L-homocysteine + CO2 (R07774, EC 2.1.1.196). Catalysed by precorrin-6B C5,15-methyltransferase / cobalt-precorrin-6B C5,C15-methyltransferase: Sulba_2127.
(11) Cobalt-precorrin 7 <=> Cobalt-precorrin 8. Cobalt-precorrin 7 + S-Adenosyl-L-methionine <=> Cobalt-precorrin 8 + S-Adenosyl-L-homocysteine (R07775, EC 2.1.1.289). Catalysed by precorrin-6B C5,15-methyltransferase / cobalt-precorrin-6B C5,C15-methyltransferase: Sulba_2127.
(12) Cobalt-precorrin 8 <=> Cobyrinate (R05814, EC 5.4.99.60). Catalysed by precorrin-8X/cobalt-precorrin-8 methylmutase: Sulba_2124.
(13) Cobyrinate <=> Cob(II)yrinate a,c diamide. Cobyrinate + 2 L-Glutamine + 2 ATP + 2 H2O <=> Cob(II)yrinate a,c diamide + 2 L-Glutamate + 2 ADP + 2 Orthophosphate (R05815, EC 6.3.5.11). Catalysed by cobyrinic acid a,c-diamide synthase: Sulba_2131.

De novo purine biosynthesis, PRPP + glutamine => IMP (module M00048, partly present)
(1) 5-Phospho-alpha-D-ribose 1-diphosphate + L-Glutamine <=> 5-Phosphoribosylamine. 5-Phosphoribosylamine + Diphosphate + L-Glutamate <=> L-Glutamine + 5-Phospho-alpha-D-ribose 1-diphosphate + H2O (R01072, EC 2.4.2.14). Catalysed by amidophosphoribosyltransferase: Sulba_0192.
(2) 5-Phosphoribosylamine <=> 5'-Phosphoribosylglycinamide. ATP + 5-Phosphoribosylamine + Glycine <=> ADP + Orthophosphate + 5'-Phosphoribosylglycinamide (R04144, EC 6.3.4.13). Catalysed by phosphoribosylamine---glycine ligase: Sulba_0651.
(3) 5'-Phosphoribosylglycinamide <=> 5'-Phosphoribosyl-N-formylglycinamide. 10-Formyltetrahydrofolate + 5'-Phosphoribosylglycinamide <=> Tetrahydrofolate + 5'-Phosphoribosyl-N-formylglycinamide (R04325, EC 2.1.2.2). Catalysed by phosphoribosylglycinamide formyltransferase 1: Sulba_2316. Alternatively: Formate + ATP + 5'-Phosphoribosylglycinamide <=> ADP + Orthophosphate + 5'-Phosphoribosyl-N-formylglycinamide (R06974, EC 6.3.1.21). Catalysed by phosphoribosylglycinamide formyltransferase 2: Sulba_2020.
(4) 5'-Phosphoribosyl-N-formylglycinamide <=> 2-(Formamido)-N1-(5'-phosphoribosyl)acetamidine. ATP + 5'-Phosphoribosyl-N-formylglycinamide + L-Glutamine + H2O <=> ADP + Orthophosphate + 2-(Formamido)-N1-(5'-phosphoribosyl)acetamidine + L-Glutamate (R04463, EC 6.3.5.3). Catalysed by phosphoribosylformylglycinamidine synthase subunit PurS: Sulba_1465; phosphoribosylformylglycinamidine synthase subunit PurQ / glutaminase: Sulba_1466; phosphoribosylformylglycinamidine synthase subunit PurL: Sulba_1510.
(5) 2-(Formamido)-N1-(5'-phosphoribosyl)acetamidine <=> Aminoimidazole ribotide. ATP + 2-(Formamido)-N1-(5'-phosphoribosyl)acetamidine <=> ADP + Orthophosphate + Aminoimidazole ribotide (R04208, EC 6.3.3.1). Catalysed by phosphoribosylformylglycinamidine cyclo-ligase: Sulba_0088.
(6) Aminoimidazole ribotide <=> 5-Carboxyamino-1-(5-phospho-D-ribosyl)imidazole. Reaction R07404. No gene is listed for this step.
(7) 5-Carboxyamino-1-(5-phospho-D-ribosyl)imidazole <=> 1-(5-Phospho-D-ribosyl)-5-amino-4-imidazolecarboxylate (R07405, EC 5.4.99.18). Catalysed by 5-(carboxyamino)imidazole ribonucleotide mutase: Sulba_1724.
(8) 1-(5-Phospho-D-ribosyl)-5-amino-4-imidazolecarboxylate <=> 1-(5'-Phosphoribosyl)-5-amino-4-(N-succinocarboxamide)-imidazole. ATP + 1-(5-Phospho-D-ribosyl)-5-amino-4-imidazolecarboxylate + L-Aspartate <=> ADP + Orthophosphate + 1-(5'-Phosphoribosyl)-5-amino-4-(N-succinocarboxamide)-imidazole (R04591, EC 6.3.2.6). Catalysed by phosphoribosylaminoimidazole-succinocarboxamide synthase: Sulba_1464.
(9) 1-(5'-Phosphoribosyl)-5-amino-4-(N-succinocarboxamide)-imidazole <=> 1-(5'-Phosphoribosyl)-5-amino-4-imidazolecarboxamide. 1-(5'-Phosphoribosyl)-5-amino-4-(N-succinocarboxamide)-imidazole <=> Fumarate + 1-(5'-Phosphoribosyl)-5-amino-4-imidazolecarboxamide (R04559, EC 4.3.2.2). Catalysed by adenylosuccinate lyase: Sulba_0073.
(10) 1-(5'-Phosphoribosyl)-5-amino-4-imidazolecarboxamide <=> 1-(5'-Phosphoribosyl)-5-formamido-4-imidazolecarboxamide. 10-Formyltetrahydrofolate + 1-(5'-Phosphoribosyl)-5-amino-4-imidazolecarboxamide <=> Tetrahydrofolate + 1-(5'-Phosphoribosyl)-5-formamido-4-imidazolecarboxamide (R04560, EC 2.1.2.3). Catalysed by phosphoribosylaminoimidazolecarboxamide formyltransferase / IMP cyclohydrolase: Sulba_1503.
(11) 1-(5'-Phosphoribosyl)-5-formamido-4-imidazolecarboxamide <=> IMP. IMP + H2O <=> 1-(5'-Phosphoribosyl)-5-formamido-4-imidazolecarboxamide (R01127, EC 3.5.4.10). Catalysed by phosphoribosylaminoimidazolecarboxamide formyltransferase / IMP cyclohydrolase: Sulba_1503.

Tetrahydrofolate biosynthesis, GTP => THF (module M00126, partly present)
(1) GTP <=> Formamidopyrimidine nucleoside triphosphate. Reaction R00428 (Sulba_2309, Sulba_1721), as in step 1 of module M00988.
(2) Formamidopyrimidine nucleoside triphosphate <=> 2,5-Diaminopyrimidine nucleoside triphosphate. Reaction R05046 (Sulba_2309, Sulba_1721), as in step 2 of module M00988.
(3) 2,5-Diaminopyrimidine nucleoside triphosphate <=> 2,5-Diamino-6-(5'-triphosphoryl-3',4'-trihydroxy-2'-oxopentyl)-amino-4-oxopyrimidine. Reaction R05048 (Sulba_2309, Sulba_1721), as in step 3 of module M00988.
(4) 2,5-Diamino-6-(5'-triphosphoryl-3',4'-trihydroxy-2'-oxopentyl)-amino-4-oxopyrimidine <=> 7,8-Dihydroneopterin 3'-triphosphate. Reaction R04639 (Sulba_2309, Sulba_1721), as in step 4 of module M00988.
(5) 7,8-Dihydroneopterin 3'-triphosphate <=> Dihydroneopterin phosphate. Reaction R04638. No gene is listed for this step.
(6) Dihydroneopterin phosphate <=> 7,8-Dihydroneopterin. Reaction R04621. No gene is listed for this step.
(7) 7,8-Dihydroneopterin <=> 6-(Hydroxymethyl)-7,8-dihydropterin. 7,8-Dihydroneopterin <=> Glycolaldehyde + 6-(Hydroxymethyl)-7,8-dihydropterin (R03504, EC 4.1.2.25). Catalysed by 7,8-dihydroneopterin aldolase/epimerase/oxygenase: Sulba_0254.
(8) 6-(Hydroxymethyl)-7,8-dihydropterin <=> 6-Hydroxymethyl-7,8-dihydropterin diphosphate. ATP + 6-(Hydroxymethyl)-7,8-dihydropterin <=> AMP + 6-Hydroxymethyl-7,8-dihydropterin diphosphate (R03503, EC 2.7.6.3). Catalysed by 2-amino-4-hydroxy-6-hydroxymethyldihydropteridine diphosphokinase: Sulba_0312.
(9) From the product of step 7: 6-(Hydroxymethyl)-7,8-dihydropterin <=> Dihydropteroate. 6-(Hydroxymethyl)-7,8-dihydropterin + 4-Aminobenzoate <=> Dihydropteroate + H2O (R03066, EC 2.5.1.15). Catalysed by dihydropteroate synthase: Sulba_1436.
(10) From the product of step 8: 6-Hydroxymethyl-7,8-dihydropterin diphosphate <=> Dihydropteroate. 6-Hydroxymethyl-7,8-dihydropterin diphosphate + 4-Aminobenzoate <=> Diphosphate + Dihydropteroate (R03067, EC 2.5.1.15). Catalysed by dihydropteroate synthase: Sulba_1436.
(11) Dihydropteroate <=> Dihydrofolate. ATP + Dihydropteroate + L-Glutamate <=> ADP + Orthophosphate + Dihydrofolate (R02237, EC 6.3.2.12, 6.3.2.17). Catalysed by dihydrofolate synthase / folylpolyglutamate synthase: Sulba_1683.
(12) Dihydrofolate <=> Tetrahydrofolate. Reaction R00936 or R00939. No gene is listed for this step.

KDO2-lipid A biosynthesis, Raetz pathway, LpxL-LpxM type (module M00060, partly present)
(1) UDP-N-acetyl-alpha-D-glucosamine <=> UDP-3-O-(3-hydroxytetradecanoyl)-N-acetylglucosamine. (3R)-3-Hydroxytetradecanoyl-[acyl-carrier protein] + UDP-N-acetyl-alpha-D-glucosamine <=> Acyl-carrier protein + UDP-3-O-(3-hydroxytetradecanoyl)-N-acetylglucosamine (R04567, EC 2.3.1.129). Catalysed by UDP-N-acetylglucosamine acyltransferase: Sulba_0202.
(2) UDP-3-O-(3-hydroxytetradecanoyl)-N-acetylglucosamine <=> UDP-3-O-(3-hydroxytetradecanoyl)-D-glucosamine. UDP-3-O-(3-hydroxytetradecanoyl)-N-acetylglucosamine + H2O <=> UDP-3-O-(3-hydroxytetradecanoyl)-D-glucosamine + Acetate (R04587, EC 3.5.1.108). Catalysed by UDP-3-O-[3-hydroxymyristoyl] N-acetylglucosamine deacetylase: Sulba_0262.
(3) UDP-3-O-(3-hydroxytetradecanoyl)-D-glucosamine <=> UDP-2,3-bis(3-hydroxytetradecanoyl)glucosamine. UDP-3-O-(3-hydroxytetradecanoyl)-D-glucosamine + (3R)-3-Hydroxytetradecanoyl-[acyl-carrier protein] <=> UDP-2,3-bis(3-hydroxytetradecanoyl)glucosamine + Acyl-carrier protein (R04550, EC 2.3.1.191). Catalysed by UDP-3-O-[3-hydroxymyristoyl] glucosamine N-acyltransferase: Sulba_1310.
(4) UDP-2,3-bis(3-hydroxytetradecanoyl)glucosamine <=> Lipid X. UDP-2,3-bis(3-hydroxytetradecanoyl)glucosamine + H2O <=> UMP + Lipid X (R04549, EC 3.6.1.54). Catalysed by UDP-2,3-diacylglucosamine hydrolase: Sulba_0221.
(5) UDP-2,3-bis(3-hydroxytetradecanoyl)glucosamine + Lipid X <=> Lipid A disaccharide. UDP-2,3-bis(3-hydroxytetradecanoyl)glucosamine + Lipid X <=> UDP + Lipid A disaccharide (R04606, EC 2.4.1.182). Catalysed by lipid-A-disaccharide synthase: Sulba_0218.
(6) Lipid A disaccharide <=> 2,3,2'3'-Tetrakis(3-hydroxytetradecanoyl)-D-glucosaminyl-1,6-beta-D-glucosamine 1,4'-bisphosphate. ATP + Lipid A disaccharide <=> ADP + 2,3,2'3'-Tetrakis(3-hydroxytetradecanoyl)-D-glucosaminyl-1,6-beta-D-glucosamine 1,4'-bisphosphate (R04657, EC 2.7.1.130). Catalysed by tetraacyldisaccharide 4'-kinase: Sulba_1412.
(7) 2,3,2'3'-Tetrakis(3-hydroxytetradecanoyl)-D-glucosaminyl-1,6-beta-D-glucosamine 1,4'-bisphosphate <=> 3-Deoxy-D-manno-octulosonyl-lipid IV(A). 2,3,2'3'-Tetrakis(3-hydroxytetradecanoyl)-D-glucosaminyl-1,6-beta-D-glucosamine 1,4'-bisphosphate + CMP-3-deoxy-D-manno-octulosonate <=> 3-Deoxy-D-manno-octulosonyl-lipid IV(A) + CMP (R04658, EC 2.4.99.12). Catalysed by 3-deoxy-D-manno-octulosonic-acid transferase: Sulba_1719.
(8) 3-Deoxy-D-manno-octulosonyl-lipid IV(A) <=> KDO2-lipid IVA. 3-Deoxy-D-manno-octulosonyl-lipid IV(A) + CMP-3-deoxy-D-manno-octulosonate <=> KDO2-lipid IVA + CMP (R05074, EC 2.4.99.13). Catalysed by 3-deoxy-D-manno-octulosonic-acid transferase: Sulba_1719.
(9) KDO2-lipid IVA <=> Lauroyl-KDO2-lipid IV(A). Dodecanoyl-[acyl-carrier protein] + KDO2-lipid IVA <=> Lauroyl-KDO2-lipid IV(A) + Acyl-carrier protein (R05146, EC 2.3.1.241). Catalysed by Kdo2-lipid IVA lauroyltransferase/acyltransferase: Sulba_1904.
(10) Lauroyl-KDO2-lipid IV(A) <=> KDO2-lipid A. Reaction R05075. No gene is listed for this step.

Methionine biosynthesis, aspartate => homoserine => methionine (module M00017, partly present)
(1) L-Aspartate <=> 4-Phospho-L-aspartate. Reaction R00480 (Sulba_1439), as in step 1 of module M00016.
(2) 4-Phospho-L-aspartate <=> L-Aspartate 4-semialdehyde. Reaction R02291 (Sulba_0338), as in step 2 of module M00016.
(3) L-Aspartate 4-semialdehyde <=> L-Homoserine. Reaction R01773 (Sulba_0187), as in step 3 of module M00018. Alternatively: Reaction R01775 (Sulba_0187), as in step 3 of module M00018.
(4) L-Homoserine <=> O-Succinyl-L-homoserine. Succinyl-CoA + L-Homoserine <=> CoA + O-Succinyl-L-homoserine (R01777, EC 2.3.1.46). Catalysed by homoserine O-acetyltransferase/O-succinyltransferase: Sulba_0542.
(5) O-Succinyl-L-homoserine <=> L-Cystathionine. Reaction R03260. No gene is listed for this step.
(6) From the product of step 3: L-Homoserine <=> O-Phospho-L-homoserine. Reaction R01771 (Sulba_0264, Sulba_2133), as in step 4 of module M00018.
(7) O-Phospho-L-homoserine <=> L-Cystathionine. Reaction R13363. No gene is listed for this step.
(8) L-Cystathionine <=> L-Homocysteine. L-Cystathionine + H2O <=> L-Homocysteine + Ammonia + Pyruvate (R01286, EC 4.4.1.13). Catalysed by cysteine-S-conjugate beta-lyase: Sulba_1507.
(9) L-Homocysteine <=> L-Methionine. 5-Methyltetrahydrofolate + L-Homocysteine <=> Tetrahydrofolate + L-Methionine (R00946, EC 2.1.1.13). Catalysed by 5-methyltetrahydrofolate--homocysteine methyltransferase: Sulba_1538. Alternatively: 5-Methyltetrahydropteroyltri-L-glutamate + L-Homocysteine <=> Tetrahydropteroyltri-L-glutamate + L-Methionine (R04405, EC 2.1.1.14). Catalysed by 5-methyltetrahydropteroyltriglutamate--homocysteine methyltransferase: Sulba_0881.

Pimeloyl-ACP biosynthesis, BioC-BioH pathway, malonyl-ACP => pimeloyl-ACP (module M00572, partly present)
(1) Malonyl-[acyl-carrier protein] <=> Malonyl-[acp] methyl ester. S-Adenosyl-L-methionine + Malonyl-[acyl-carrier protein] <=> S-Adenosyl-L-homocysteine + Malonyl-[acp] methyl ester (R09543, EC 2.1.1.197). Catalysed by malonyl-CoA O-methyltransferase: Sulba_2547.
(2) Malonyl-[acp] methyl ester <=> 3-Ketoglutaryl-[acp] methyl ester. Malonyl-[acp] methyl ester + Malonyl-[acyl-carrier protein] <=> 3-Ketoglutaryl-[acp] methyl ester + CO2 + Acyl-carrier protein (R10115, EC 2.3.1.179, 2.3.1.41). Catalysed by 3-oxoacyl-[acyl-carrier-protein] synthase I: Sulba_2251, Sulba_2262; 3-oxoacyl-[acyl-carrier-protein] synthase II: Sulba_1929.
(3) 3-Ketoglutaryl-[acp] methyl ester <=> 3-Hydroxyglutaryl-[acp] methyl ester. 3-Ketoglutaryl-[acp] methyl ester + NADPH + H+ <=> 3-Hydroxyglutaryl-[acp] methyl ester + NADP+ (R10116, EC 1.1.1.100). Catalysed by 3-oxoacyl-[acyl-carrier protein] reductase: Sulba_1931, Sulba_2242.
(4) 3-Hydroxyglutaryl-[acp] methyl ester <=> Enoylglutaryl-[acp] methyl ester. 3-Hydroxyglutaryl-[acp] methyl ester <=> Enoylglutaryl-[acp] methyl ester + H2O (R10117, EC 4.2.1.59). Catalysed by 3-hydroxyacyl-[acyl-carrier-protein] dehydratase: Sulba_0201, Sulba_2238.
(5) Enoylglutaryl-[acp] methyl ester <=> Glutaryl-[acp] methyl ester. Enoylglutaryl-[acp] methyl ester + NADPH + H+ <=> Glutaryl-[acp] methyl ester + NADP+ (R10118, EC 1.3.1.10). Catalysed by enoyl-[acyl-carrier protein] reductase I: Sulba_0469.
(6) Glutaryl-[acp] methyl ester <=> 3-Ketopimeloyl-[acp] methyl ester. Glutaryl-[acp] methyl ester + Malonyl-[acyl-carrier protein] <=> 3-Ketopimeloyl-[acp] methyl ester + CO2 + Acyl-carrier protein (R10119, EC 2.3.1.179, 2.3.1.41). Catalysed by 3-oxoacyl-[acyl-carrier-protein] synthase I: Sulba_2251, Sulba_2262; 3-oxoacyl-[acyl-carrier-protein] synthase II: Sulba_1929.
(7) 3-Ketopimeloyl-[acp] methyl ester <=> 3-Hydroxypimeloyl-[acp] methyl ester. 3-Ketopimeloyl-[acp] methyl ester + NADPH + H+ <=> 3-Hydroxypimeloyl-[acp] methyl ester + NADP+ (R10120, EC 1.1.1.100). Catalysed by 3-oxoacyl-[acyl-carrier protein] reductase: Sulba_1931, Sulba_2242.
(8) 3-Hydroxypimeloyl-[acp] methyl ester <=> Enoylpimeloyl-[acp] methyl ester. 3-Hydroxypimeloyl-[acp] methyl ester <=> Enoylpimeloyl-[acp] methyl ester + H2O (R10121, EC 4.2.1.59). Catalysed by 3-hydroxyacyl-[acyl-carrier-protein] dehydratase: Sulba_0201, Sulba_2238.
(9) Enoylpimeloyl-[acp] methyl ester <=> Pimeloyl-[acyl-carrier protein] methyl ester. Enoylpimeloyl-[acp] methyl ester + NADPH + H+ <=> Pimeloyl-[acyl-carrier protein] methyl ester + NADP+ (R10122, EC 1.3.1.10). Catalysed by enoyl-[acyl-carrier protein] reductase I: Sulba_0469.
(10) Pimeloyl-[acyl-carrier protein] methyl ester <=> Pimeloyl-[acyl-carrier protein]. Reaction R09725. No gene is listed for this step.

Riboflavin biosynthesis, plants and bacteria, GTP => riboflavin/FMN/FAD (module M00125, partly present)
(1) GTP <=> 2,5-Diamino-6-(5-phospho-D-ribosylamino)pyrimidin-4(3H)-one. GTP + 4 H2O <=> Formate + 2,5-Diamino-6-(5-phospho-D-ribosylamino)pyrimidin-4(3H)-one + 2 Orthophosphate (R00425, EC 3.5.4.25). Catalysed by GTP cyclohydrolase II: Sulba_0425; 3,4-dihydroxy 2-butanone 4-phosphate synthase / GTP cyclohydrolase II: Sulba_0980.
(2) 2,5-Diamino-6-(5-phospho-D-ribosylamino)pyrimidin-4(3H)-one <=> 5-Amino-6-(5'-phosphoribosylamino)uracil. 2,5-Diamino-6-(5-phospho-D-ribosylamino)pyrimidin-4(3H)-one + H2O <=> 5-Amino-6-(5'-phosphoribosylamino)uracil + Ammonia (R03459, EC 3.5.4.26). Catalysed by diaminohydroxyphosphoribosylaminopyrimidine deaminase / 5-amino-6-(5-phosphoribosylamino)uracil reductase: Sulba_0269.
(3) 5-Amino-6-(5'-phosphoribosylamino)uracil <=> 5-Amino-6-(5'-phospho-D-ribitylamino)uracil. 5-Amino-6-(5'-phospho-D-ribitylamino)uracil + NADP+ <=> 5-Amino-6-(5'-phosphoribosylamino)uracil + NADPH + H+ (R03458, EC 1.1.1.193). Catalysed by diaminohydroxyphosphoribosylaminopyrimidine deaminase / 5-amino-6-(5-phosphoribosylamino)uracil reductase: Sulba_0269.
(4) 5-Amino-6-(5'-phospho-D-ribitylamino)uracil <=> 5-Amino-6-(1-D-ribitylamino)uracil. Reaction R07280. No gene is listed for this step.
(5) New starting compound: D-Ribulose 5-phosphate <=> L-3,4-Dihydroxybutan-2-one 4-phosphate. D-Ribulose 5-phosphate <=> L-3,4-Dihydroxybutan-2-one 4-phosphate + Formate (R07281, EC 4.1.99.12). Catalysed by 3,4-dihydroxy 2-butanone 4-phosphate synthase: Sulba_0303; 3,4-dihydroxy 2-butanone 4-phosphate synthase / GTP cyclohydrolase II: Sulba_0980.
(6) 5-Amino-6-(1-D-ribitylamino)uracil + L-3,4-Dihydroxybutan-2-one 4-phosphate <=> 6,7-Dimethyl-8-(D-ribityl)lumazine. 5-Amino-6-(1-D-ribitylamino)uracil + L-3,4-Dihydroxybutan-2-one 4-phosphate <=> 6,7-Dimethyl-8-(D-ribityl)lumazine + 2 H2O + Orthophosphate (R04457, EC 2.5.1.78). Catalysed by 6,7-dimethyl-8-ribityllumazine synthase: Sulba_1833.
(7) 6,7-Dimethyl-8-(D-ribityl)lumazine <=> Riboflavin. 2 6,7-Dimethyl-8-(D-ribityl)lumazine <=> Riboflavin + 5-Amino-6-(1-D-ribitylamino)uracil (R00066, EC 2.5.1.9). Catalysed by riboflavin synthase: Sulba_1919.
(8) Riboflavin <=> FMN. ATP + Riboflavin <=> ADP + FMN (R00549, EC 2.7.1.26). Catalysed by riboflavin kinase / FMN adenylyltransferase: Sulba_1431.
(9) FMN <=> FAD. ATP + FMN <=> Diphosphate + FAD (R00161, EC 2.7.7.2). Catalysed by riboflavin kinase / FMN adenylyltransferase: Sulba_1431.

Glycolysis (Embden-Meyerhof pathway), glucose => pyruvate (module M00001, partly present)
(1) alpha-D-Glucose <=> alpha-D-Glucose 6-phosphate. Reaction R01786 or R02189 or R09085. No gene is listed for this step.
(2) alpha-D-Glucose 6-phosphate <=> D-Fructose 6-phosphate (R13199, EC 5.3.1.9). Catalysed by glucose-6-phosphate isomerase: Sulba_1142.
(3) D-Fructose 6-phosphate <=> D-Fructose 1,6-bisphosphate. Reaction R00756 or R05805. No gene is listed for this step.
(4) D-Fructose 1,6-bisphosphate <=> Glycerone phosphate + D-Glyceraldehyde 3-phosphate. Reaction R01068 (Sulba_1401), as in step 7 of module M00003.
(5) Glycerone phosphate <=> D-Glyceraldehyde 3-phosphate. Reaction R01015 (Sulba_0468), as in step 6 of module M00003.
(6) D-Glyceraldehyde 3-phosphate <=> 3-Phospho-D-glyceroyl phosphate. Reaction R01061 (Sulba_0466), as in step 5 of module M00003.
(7) 3-Phospho-D-glyceroyl phosphate <=> 3-Phospho-D-glycerate. Reaction R01512 (Sulba_0467), as in step 4 of module M00003.
(8) 3-Phospho-D-glycerate <=> 2-Phospho-D-glycerate. Reaction R01518 (Sulba_1932), as in step 3 of module M00003.
(9) 2-Phospho-D-glycerate <=> Phosphoenolpyruvate. Reaction R00658 (Sulba_2473), as in step 2 of module M00003.
(10) Phosphoenolpyruvate <=> Pyruvate. ATP + Pyruvate <=> ADP + Phosphoenolpyruvate (R00200, EC 2.7.1.40). Catalysed by pyruvate kinase: Sulba_0557.

Cobalamin biosynthesis, cobyrinate a,c-diamide => cobalamin (module M00122, partly present)
(1) Cob(II)yrinate a,c diamide <=> Adenosyl cobyrinate a,c diamide. Reaction R12184. No gene is listed for this step.
(2) Adenosyl cobyrinate a,c diamide <=> Adenosyl cobyrinate hexaamide. Adenosyl cobyrinate a,c diamide + 4 L-Glutamine + 4 ATP + 4 H2O <=> Adenosyl cobyrinate hexaamide + 4 L-Glutamate + 4 Orthophosphate + 4 ADP (R05225, EC 6.3.5.10). Catalysed by adenosylcobyric acid synthase: Sulba_2137.
(3) Adenosyl cobyrinate hexaamide <=> Adenosyl cobinamide. ATP + Adenosyl cobyrinate hexaamide + (R)-1-Aminopropan-2-ol <=> ADP + Orthophosphate + Adenosyl cobinamide (R07302, EC 6.3.1.10). Catalysed by adenosylcobinamide-phosphate synthase: Sulba_2138.
(4) Adenosyl cobinamide <=> Adenosyl cobinamide phosphate. Adenosyl cobinamide + ATP <=> Adenosyl cobinamide phosphate + ADP (R05221, EC 2.7.1.156). Catalysed by adenosylcobinamide kinase / adenosylcobinamide-phosphate guanylyltransferase: Sulba_2135. Alternatively: Adenosyl cobinamide + GTP <=> Adenosyl cobinamide phosphate + GDP (R06558, EC 2.7.1.156). Catalysed by adenosylcobinamide kinase / adenosylcobinamide-phosphate guanylyltransferase: Sulba_2135.
Alternative to steps 3-4: Adenosyl cobyrinate hexaamide <=> Adenosyl cobinamide phosphate. Adenosyl cobyrinate hexaamide + D-1-Aminopropan-2-ol O-phosphate + ATP <=> Adenosyl cobinamide phosphate + ADP + Orthophosphate (R06529, EC 6.3.1.10). Catalysed by adenosylcobinamide-phosphate synthase: Sulba_2138.
(5) Adenosyl cobinamide phosphate <=> Adenosine-GDP-cobinamide. Adenosyl cobinamide phosphate + GTP <=> Adenosine-GDP-cobinamide + Diphosphate (R05222, EC 2.7.7.62). Catalysed by adenosylcobinamide kinase / adenosylcobinamide-phosphate guanylyltransferase: Sulba_2135.
(6) New starting compound: Dimethylbenzimidazole <=> N1-(5-Phospho-alpha-D-ribosyl)-5,6-dimethylbenzimidazole. Reaction R04148. No gene is listed for this step.
(7) N1-(5-Phospho-alpha-D-ribosyl)-5,6-dimethylbenzimidazole <=> alpha-Ribazole. N1-(5-Phospho-alpha-D-ribosyl)-5,6-dimethylbenzimidazole + H2O <=> alpha-Ribazole + Orthophosphate (R04594, EC 3.1.3.73). Catalysed by alpha-ribazole phosphatase: Sulba_2140.
(8) Adenosine-GDP-cobinamide + alpha-Ribazole <=> Cobamide coenzyme. Cobamide coenzyme + GMP <=> Adenosine-GDP-cobinamide + alpha-Ribazole (R05223, EC 2.7.8.26). Catalysed by adenosylcobinamide-GDP ribazoletransferase: Sulba_2139.

C5 isoprenoid biosynthesis, non-mevalonate pathway (module M00096, partly present)
(1) D-Glyceraldehyde 3-phosphate + Pyruvate <=> 1-Deoxy-D-xylulose 5-phosphate. Pyruvate + D-Glyceraldehyde 3-phosphate <=> 1-Deoxy-D-xylulose 5-phosphate + CO2 (R05636, EC 2.2.1.7). Catalysed by 1-deoxy-D-xylulose-5-phosphate synthase: Sulba_0239.
(2) 1-Deoxy-D-xylulose 5-phosphate <=> 2-C-Methyl-D-erythritol 4-phosphate. 2-C-Methyl-D-erythritol 4-phosphate + NADP+ <=> 1-Deoxy-D-xylulose 5-phosphate + NADPH + H+ (R05688, EC 1.1.1.267). Catalysed by 1-deoxy-D-xylulose-5-phosphate reductoisomerase: Sulba_2510.
(3) 2-C-Methyl-D-erythritol 4-phosphate <=> 4-(Cytidine 5'-diphospho)-2-C-methyl-D-erythritol. 2-C-Methyl-D-erythritol 4-phosphate + CTP <=> 4-(Cytidine 5'-diphospho)-2-C-methyl-D-erythritol + Diphosphate (R05633, EC 2.7.7.60). Catalysed by 2-C-methyl-D-erythritol 4-phosphate cytidylyltransferase / 2-C-methyl-D-erythritol 2,4-cyclodiphosphate synthase: Sulba_1785.
